Glycerolipid metabolism in Lacticaseibacillus rhamnosus
Subsystem of Lactobacillus rhamnosus strain 979_LRHA (Tjmoutinho/Lactobacillus), a genome-scale metabolic model of Lacticaseibacillus rhamnosus. It holds 3 reactions and 7 genes.
The model file names no subsystems; reactions are grouped by the subsystem or pathway that their identifiers have in BiGG, VMH, KEGG or MetaCyc, so a group may be only a fragment of its pathway.

reaction | equation | compartment | EC | gene rule | PMID
rxn00762_c: glycerol:NAD+ 2-oxidoreductase | NAD + Glycerol <-> NADH + H+ + Glycerone | cytosol | 1.1.1.6 | 47715__SBML_DOTsSBML_DOT__peg_._1055 or 47715__SBML_DOTsSBML_DOT__peg_._1055 | -
rxn00615_c: ATP:glycerol 3-phosphotransferase | ATP + Glycerol <-> ADP + H+ + Glycerol-3-phosphate | cytosol | 2.7.1.30 | 47715__SBML_DOTsSBML_DOT__peg_._204 or 47715__SBML_DOTsSBML_DOT__peg_._3030 | -
rxn00763_c: Glycerol:NAD+ oxidoreductase | NAD + Glycerol <-> NADH + H+ + D-Glyceraldehyde | cytosol | 1.1.1.-, 1.1.1.1, 1.1.1.21 | 47715__SBML_DOTsSBML_DOT__peg_._106 or 47715__SBML_DOTsSBML_DOT__peg_._1141 or 47715__SBML_DOTsSBML_DOT__peg_._2984 or 47715__SBML_DOTsSBML_DOT__peg_._5 | -